One subsystem of AGORA2 Bacillus cereus 172560W, a genome-scale metabolic model of Bacillus cereus 172560W, version 2.01: 13 reactions and 11 genes.

reaction | equation | compartment | EC | gene rule | PMID
adenosylcobinamide amidohydrolase | adenosyl-cobyric acid + 1-Aminopropan-2-ol ⇌ Adenosyl cobinamide + Water | cytosol | 3.5.1.90 | WP_000803243.1 | -
Adenosyl cobinamide kinase | Adenosyl cobinamide + ATP → Adenosyl cobinamide phosphate + ADP + proton | cytosol | 2.7.1.156 | - | -
Adenosyl cobinamide phosphate guanyltransferase | Adenosyl cobinamide phosphate + GTP + proton → Adenosine-GDP-cobinamide + Diphosphate | cytosol | 2.7.1.156 | - | -
Adenosylcobalamin 5-phosphate synthase | Adenosine-GDP-cobinamide + N1-(alpha-D-ribosyl)-5,6-dimethylbenzimidazole → Adenosylcobalamin + GMP + proton | cytosol | 3.1.3.73 | - | -
Cobinamide adenyltransferase | ATP + Cobinamide + proton ⇌ Adenosyl cobinamide + triphosphate(5-) | cytosol | 2.5.1.17 | - | -
precorrin-5 C1-methyltransferase | S-Adenosyl-L-methionine + cobalt-precorrin 5 + Water → Acetaldehyde + S-Adenosyl-L-homocysteine + cobalt-precorrin 6 + proton | cytosol | 2.1.1.- | WP_000444386.1 or BCERE0005_RS05765 | -
S adenosyl L methionine precorrin 1 C methyltransferase | S-Adenosyl-L-methionine + Precorrin 1 ⇌ S-Adenosyl-L-homocysteine + dihydrosirohydrochlorin | cytosol | - | BCERE0005_RS09915 or BCERE0005_RS06815 | -
S adenosyl L methionine uroporphyrinogen III C methyltransferase | S-Adenosyl-L-methionine + Uroporphyrinogen III ⇌ S-Adenosyl-L-homocysteine + proton + Precorrin 1 | cytosol | - | BCERE0005_RS06815 or BCERE0005_RS09915 | -
sirohydrochlorin dehydrogenase (NAD) | dihydrosirohydrochlorin + Nicotinamide adenine dinucleotide → proton + Nicotinamide adenine dinucleotide - reduced + sirohydrochlorin | cytosol | 1.3.1.76, 2.1.1.107 | 526967.3.1717_2.peg or 526967.3.1719_1.peg or 526967.3.2414_1.peg or 526967.3.2416_2.peg | -
sirohydrochlorin ferrochelatase | Fe2+ + sirohydrochlorin → 3 proton + Siroheme | cytosol | 2.1.1.107, 1.3.1.76, 4.99.1.4 | - | -
Oxygen Independent coproporphyrinogen-III oxidase | 2 S-Adenosyl-L-methionine + Coproporphyrinogen III → 2 Carbon dioxide + 2 5-Deoxyadenosine + 2 L-methionine + Protoporphyrinogen IX | cytosol | 1.3.99.22 | BCERE0005_RS04215 | -
cob(I)yrinic acid a,c-diamide adenosyltransferase | ATP + Cob(I)yrinate a,c diamide + proton → Adenosyl cobyrinate diamide + triphosphate(5-) | cytosol | 2.5.1.17 | 526967.3.1769_31.peg | -
alpha-ribazole 5-phosphate phosphatase | N1-(5-Phospho-alpha-D-ribosyl)-5,6-dimethylbenzimidazole + Water → hydrogenphosphate + N1-(alpha-D-ribosyl)-5,6-dimethylbenzimidazole | cytosol | 3.1.3.- | - | -

Genes: WP_000803243.1, WP_000444386.1, BCERE0005_RS05765, BCERE0005_RS04215, 526967.3.1769_31.peg, BCERE0005_RS09915, BCERE0005_RS06815, 526967.3.1717_2.peg, 526967.3.1719_1.peg, 526967.3.2414_1.peg, 526967.3.2416_2.peg

Subsystem: Vitamin B12 metabolism